# Alanine, aspartate and glutamate metabolism - Mycobacterium tuberculosis 7199-99
KEGG pathway mtub00250
Organism: Mycobacterium tuberculosis 7199-99 (Prokaryotes > Bacteria > Actinomycetota > Mycobacterium)
Genes are placed on KEGG's reference pathway by orthology. The organism may not use every step.
Only part of this genome's gene assignments is listed here.
Class: Metabolism > Amino acid metabolism

GABA (gamma-Aminobutyrate) shunt (module M00027, complete in this genome)
Step 1: L-Glutamate => 4-Aminobutanoate. L-Glutamate <=> 4-Aminobutanoate + CO2 (R00261, EC 4.1.1.15). Catalysed by glutamate decarboxylase: MT7199_3481.
Step 2: 4-Aminobutanoate <=> Succinate semialdehyde. 4-Aminobutanoate + 2-Oxoglutarate <=> Succinate semialdehyde + L-Glutamate (R01648, EC 2.6.1.19). Catalysed by 4-aminobutyrate aminotransferase / (S)-3-amino-2-methylpropionate transaminase / 5-aminovalerate transaminase: MT7199_2620.
Step 3: Succinate semialdehyde => Succinate. Succinate semialdehyde + NAD+ + H2O <=> Succinate + NADH + H+ (R00713, EC 1.2.1.16). Catalysed by succinate-semialdehyde dehydrogenase / glutarate-semialdehyde dehydrogenase: MT7199_0238, MT7199_1754. Alternatively: Succinate semialdehyde + NADP+ + H2O <=> Succinate + NADPH + H+ (R00714, EC 1.2.1.16, 1.2.1.79). Catalysed by succinate-semialdehyde dehydrogenase / glutarate-semialdehyde dehydrogenase: MT7199_0238, MT7199_1754.

Further reactions
- L-Glutamate <=> Ammonia + 2-Oxoglutarate. L-Glutamate + NAD+ + H2O <=> 2-Oxoglutarate + Ammonia + NADH + H+ (R00243, EC 1.4.1.2). Catalysed by glutamate dehydrogenase: MT7199_2509.
- L-Glutamate <=> Ammonia + 2-Oxoglutarate. L-Glutamate + NADP+ + H2O <=> 2-Oxoglutarate + Ammonia + NADPH + H+ (R00248, EC 1.4.1.13). Catalysed by glutamate synthase (NADPH) large chain: MT7199_3928; glutamate synthase (NADPH) small chain: MT7199_3927.
- L-Glutamine + 2-Oxoglutarate => L-Glutamate. 2 L-Glutamate + NADP+ <=> L-Glutamine + 2-Oxoglutarate + NADPH + H+ (R00114, EC 1.4.1.13). Catalysed by glutamate synthase (NADPH) large chain: MT7199_3928; glutamate synthase (NADPH) small chain: MT7199_3927.
- L-Glutamate => L-Glutamine. ATP + L-Glutamate + Ammonia <=> ADP + Orthophosphate + L-Glutamine (R00253, EC 6.3.1.2). Catalysed by glutamine synthetase: MT7199_1904, MT7199_2251, MT7199_2253, MT7199_2892.
- L-Glutamine => Ammonia + L-Glutamate. L-Glutamine + H2O <=> L-Glutamate + Ammonia (R00256, EC 3.5.1.2, 6.3.5.5). Catalysed by carbamoyl-phosphate synthase large subunit: MT7199_1414; carbamoyl-phosphate synthase small subunit: MT7199_1413; phosphoribosylformylglycinamidine synthase subunit PurQ / glutaminase: MT7199_0809.
- L-Glutamine => Carbamoyl phosphate. 2 ATP + L-Glutamine + HCO3- + H2O <=> 2 ADP + Orthophosphate + L-Glutamate + Carbamoyl phosphate (R00575, EC 6.3.5.5). Catalysed by carbamoyl-phosphate synthase large subunit: MT7199_1414; carbamoyl-phosphate synthase small subunit: MT7199_1413.
- L-Glutamine => D-Glucosamine 6-phosphate. L-Glutamine + D-Fructose 6-phosphate <=> L-Glutamate + D-Glucosamine 6-phosphate (R00768, EC 2.6.1.16). Catalysed by glutamine---fructose-6-phosphate transaminase (isomerizing): MT7199_3485.
- L-Glutamine => 5-Phosphoribosylamine. 5-Phosphoribosylamine + Diphosphate + L-Glutamate <=> L-Glutamine + 5-Phospho-alpha-D-ribose 1-diphosphate + H2O (R01072, EC 2.4.2.14). Catalysed by amidophosphoribosyltransferase: MT7199_0827.
- (S)-1-Pyrroline-5-carboxylate <=> L-Glutamate. (S)-1-Pyrroline-5-carboxylate + NAD+ + 2 H2O <=> L-Glutamate + NADH + H+ (R00707, EC 1.2.1.88). Catalysed by 1-pyrroline-5-carboxylate dehydrogenase: rocA (MT7199_1216).
- (S)-1-Pyrroline-5-carboxylate <=> L-Glutamate. (S)-1-Pyrroline-5-carboxylate + NADP+ + 2 H2O <=> L-Glutamate + NADPH + H+ (R00708, EC 1.2.1.88). Catalysed by 1-pyrroline-5-carboxylate dehydrogenase: rocA.
- L-Alanine <=> Pyruvate. L-Alanine + 2-Oxoglutarate <=> Pyruvate + L-Glutamate (R00258, EC 2.6.1.2). Catalysed by alanine-synthesizing transaminase: MT7199_0343.
- Pyruvate => L-Alanine. L-Alanine + NAD+ + H2O <=> Pyruvate + Ammonia + NADH + H+ (R00396, EC 1.4.1.1). Catalysed by alanine dehydrogenase: MT7199_2813.
- L-Aspartate => Oxaloacetate. L-Aspartate + H2O + Oxygen <=> Oxaloacetate + Ammonia + Hydrogen peroxide (R00357, EC 1.4.3.16). Catalysed by L-aspartate oxidase: MT7199_1615.
- L-Asparagine => L-Aspartate. L-Asparagine + H2O <=> L-Aspartate + Ammonia (R00485, EC 3.5.1.1). Catalysed by L-asparaginase: MT7199_1574.
- L-Aspartate <=> L-Asparagine. ATP + L-Aspartate + L-Glutamine + H2O <=> AMP + Diphosphate + L-Asparagine + L-Glutamate (R00578, EC 6.3.5.4). Catalysed by asparagine synthase (glutamine-hydrolysing): MT7199_2231.
- L-Aspartate => N6-(1,2-Dicarboxyethyl)-AMP. GTP + IMP + L-Aspartate <=> GDP + Orthophosphate + N6-(1,2-Dicarboxyethyl)-AMP (R01135, EC 6.3.4.4). Catalysed by adenylosuccinate synthase: MT7199_0363.
- N6-(1,2-Dicarboxyethyl)-AMP => Fumarate. N6-(1,2-Dicarboxyethyl)-AMP <=> Fumarate + AMP (R01083, EC 4.3.2.2). Catalysed by adenylosuccinate lyase: MT7199_0798.
- L-Aspartate => N-Carbamoyl-L-aspartate. Carbamoyl phosphate + L-Aspartate <=> Orthophosphate + N-Carbamoyl-L-aspartate (R01397, EC 2.1.3.2). Catalysed by aspartate carbamoyltransferase catalytic subunit: MT7199_1410.
- L-Aspartate => N-(L-Arginino)succinate. ATP + L-Citrulline + L-Aspartate <=> AMP + Diphosphate + N-(L-Arginino)succinate (R01954, EC 6.3.4.5). Catalysed by argininosuccinate synthase: MT7199_1679.
- N-(L-Arginino)succinate => Fumarate. N-(L-Arginino)succinate <=> Fumarate + L-Arginine (R01086, EC 4.3.2.1). Catalysed by argininosuccinate lyase: MT7199_1680.

Modules complete in this genome
- GABA (gamma-Aminobutyrate) shunt (M00027)
